GDP-glucose biosynthesis in an organism or community that the file does not name
Subsystem of filtered-Reactions.tbl (DriesClose/Validation-PaRMMoSaHN), a genome-scale metabolic model of an organism or community that the file does not name. It holds 8 reactions and 3 genes.

1. ATP:D-glucose 6-phosphotransferase, EC 2.7.1.1, 2.7.1.2
   ATP + D-Glucose → H+ + ADP + D-glucose-6-phosphate  (cytosol)
   Genes: EGBHEG_06615

2. alpha-D-Glucose 1-phosphate 1,6-phosphomutase, EC 5.4.2.2, 2.7.5.1
   Glucose-1-phosphate ⇌ D-glucose-6-phosphate  (cytosol)
   Genes: EGBHEG_23970

3. D-Ribose 1,5-phosphomutase, EC 5.4.2.7, 2.7.5.6
   Ribose 1-phosphate ⇌ ribose-5-phosphate  (cytosol)
   Genes: EGBHEG_16090 or EGBHEG_23970

4. ATP:beta-D-glucose 6-phosphotransferase, EC 2.7.1.1, 2.7.1.2
   beta-D-Glucose + ATP → H+ + ADP + beta-D-Glucose 6-phosphate  (cytosol)
   Genes: EGBHEG_06615

5. alpha-D-glucose 1,6-phosphomutase, EC 5.4.2.2, 2.7.5.1
   Glucose-1-phosphate ⇌ beta-D-Glucose 6-phosphate  (cytosol)
   Genes: EGBHEG_23970

6. alpha-D-Hexose 1-phosphate 1,6-phosphomutase, EC 5.4.2.2, 2.7.5.1
   alpha-D-Hexose 1-phosphate ⇌ alpha-D-Hexose 6-phosphate  (cytosol)
   Genes: EGBHEG_23970

7. D-Ribose 1,5-phosphomutase, EC 5.4.2.7, 2.7.5.6
   Ribose 1-phosphate ⇌ alpha-D-Ribose 5-phosphate  (cytosol)
   Genes: EGBHEG_16090 or EGBHEG_23970

8. ATP:alpha-D-glucose 6-phosphotransferase, EC 2.7.1.1, 2.7.1.2
   ATP + ALPHA-D-GLUCOSE → H+ + ADP + 6-O-phosphonato-alpha-D-glucopyranose  (cytosol)
   Genes: EGBHEG_06615